De Novo Triacylglycerol Biosynthesis TG(20:2(11Z,14Z)/20:4(8Z,11Z,14Z,17Z)/24:0) (SMP0091808, PW092829)

Organism: Rattus norvegicus
Category: Metabolite Pathway / Metabolic

Description:
A triglyceride (TG, triacylglycerol, TAG, or triacylglyceride) is an ester derived from glycerol and three fatty acids. Triglycerides are the main constituents of body fat in humans and other animals, as well as vegetable fat. They are also present in the blood to enable the bidirectional transference of adipose fat and blood glucose from the liver, and are a major component of human skin oils (Wikipedia). De novo biosynthesis of triglycerides is also known as the phosphatidic acid pathway, and it is mainly associated with the liver and adipose tissue. All membrane-localized enzymes are coloured dark green in the image. First, dihydroxyacetone phosphate (or glycerone phosphate) from glycolysis is used by the cytosolic enzyme glycerol-3-phosphate dehydrogenase [NAD(+)] to synthesize sn-glycerol 3-phosphate. Second, the mitochondrial outer membrane enzyme glycerol-3-phosphate acyltransferase esterifies an acyl-group to the sn-1 position of sn-glycerol 3-phosphate to form 1-acyl-sn-glycerol 3-phosphate (lysophosphatidic acid or LPA). The next three steps are localized to the endoplasmic reticulum membrane. The enzyme 1-acyl-sn-glycerol-3-phosphate acyltransferase converts LPA into phosphatidic acid (1,2-diacyl-sn-glycerol 3-phosphate) by esterifying an acyl-group to the sn-2 position of the glycerol backbone. Next, magnesium-dependent phosphatidate phosphatase catalyzes the conversion of phosphatidic acid into diacylglycerol. Last, the enzyme diacylglycerol O-acyltransferase synthesizes triacylglycerol from diacylglycerol and a fatty acyl-CoA.

Reactions:
1. NADH + Dihydroxyacetone phosphate + Hydrogen Ion => NAD + Glycerol 3-phosphate; enzyme: Glycerol-3-phosphate dehydrogenase [NAD(+)], cytoplasmic (Gpd1l)
2. Eicosadienoyl-CoA + Glycerol 3-phosphate => Coenzyme A + LPA(20:2(11Z,14Z)/0:0); enzyme: Glycerol-3-phosphate acyltransferase 2, mitochondrial (Gpat2)
3. Transport: LPA(20:2(11Z,14Z)/0:0) [Mitochondrial Outer Membrane] => LPA(20:2(11Z,14Z)/0:0) [Endoplasmic Reticulum Membrane]
4. Eicosatetraenoyl-CoA + LPA(20:2(11Z,14Z)/0:0) => Coenzyme A + PA(20:2(11Z,14Z)/20:4(8Z,11Z,14Z,17Z)); enzyme: 1-acylglycerol-3-phosphate O-acyltransferase 1
5. Water + PA(20:2(11Z,14Z)/20:4(8Z,11Z,14Z,17Z)) => DG(20:2(11Z,14Z)/20:4(8Z,11Z,14Z,17Z)/0:0) + Phosphate; enzyme: Lipin 2
6. Tetracosanoyl-CoA + DG(20:2(11Z,14Z)/20:4(8Z,11Z,14Z,17Z)/0:0) => Coenzyme A + TG(20:2(11Z,14Z)/20:4(8Z,11Z,14Z,17Z)/24:0); enzyme: Diacylglycerol O-acyltransferase (Dgat1)

Linked pathways:
Glycolysis via Dihydroxyacetone phosphate

Proteins:
Glycerol-3-phosphate dehydrogenase [NAD(+)] (Gpd1l, D3ZAP9); Glycerol-3-phosphate acyltransferase 2, mitochondrial (Gpat2, D3ZI76); 1-acylglycerol-3-phosphate O-acyltransferase 1; Lipin 2; Diacylglycerol O-acyltransferase 1 (Dgat1, Q9ERM3)

Metabolites:
Coenzyme A; DG(20:2(11Z,14Z)/20:4(8Z,11Z,14Z,17Z)/0:0); Dihydroxyacetone phosphate; Eicosadienoyl-CoA; Eicosatetraenoyl-CoA; Glycerol 3-phosphate; Hydrogen Ion; LPA(20:2(11Z,14Z)/0:0); NAD; NADH; PA(20:2(11Z,14Z)/20:4(8Z,11Z,14Z,17Z)); Phosphate; TG(20:2(11Z,14Z)/20:4(8Z,11Z,14Z,17Z)/24:0); Tetracosanoyl-CoA; Water

References:
PMID 15057822, PMID 22673903